One subsystem of modelseed (mishakula-group/BioEMMA_article), a genome-scale metabolic model of an organism or community that the file does not name: 17 reactions and 18 genes.
The model file names no subsystems; reactions are grouped by the subsystem or pathway that their identifiers have in BiGG, VMH, KEGG or MetaCyc, so a group may be only a fragment of its pathway.

- 2-Oxoglutarate + L-Tyrosine <=> L-Glutamate + p-hydroxyphenylpyruvate in the cytosol. L-Tyrosine:2-oxoglutarate aminotransferase (EC 2.6.1.1, 2.6.1.5, 2.6.1.57), encoded by BJKHBEAE_00475 or BJKHBEAE_04028 or BJKHBEAE_01739 or BJKHBEAE_01739.
- Chorismate => Pyruvate + 4-Hydroxybenzoate in the cytosol. chorismate pyruvate-lyase (4-hydroxybenzoate-forming) (EC 4.1.3.40), encoded by BJKHBEAE_01724.
- 4-Hydroxybenzoate + Solanesyl diphosphate => PPi + H+ + Nonaprenyl-4-hydroxybenzoate in the cytosol. solanesyl-diphosphate:4-hydroxybenzoate nonaprenyltransferase (EC 2.5.1.39), encoded by BJKHBEAE_01725.
- 4-Hydroxybenzoate + Farnesylfarnesylgeraniol => PPi + H+ + 3-Octaprenyl-4-hydroxybenzoate in the cytosol. all-trans-octaprenyl-diphosphate:4-hydroxybenzoate 3-octaprenyltransferase (EC 2.5.1.-, 2.5.1.39), encoded by BJKHBEAE_01725.
- H+ + 3-Octaprenyl-4-hydroxybenzoate => CO2 + 2-Octaprenylphenol in the cytosol. 3-octaprenyl-4-hydroxybenzoate carboxy-lyase (EC 4.1.1.-), encoded by BJKHBEAE_03116.
- NADPH + O2 + H+ + 2-Octaprenylphenol => H2O + NADP + 2-Octaprenyl-6-hydroxyphenol in the cytosol. rxn03394 (EC 1.14.13.-), encoded by BJKHBEAE_02368.
- S-Adenosyl-L-methionine + 2-Octaprenyl-6-hydroxyphenol <=> S-Adenosyl-homocysteine + H+ + 2-Octaprenyl-6-methoxyphenol in the cytosol. S-adenosyl-L-methionine:3-(all-trans-octaprenyl)benzene-1,2-diol 2-O-methyltransferase (EC 2.1.1.222), encoded by BJKHBEAE_01075 or BJKHBEAE_01075.
- S-Adenosyl-L-methionine + 2-Octaprenyl-3-methyl-5-hydroxy-6-methoxy-1,4-benzoquinone <=> S-Adenosyl-homocysteine + H+ + Ubiquinone-8 in the cytosol. 3-demethylubiquinone-9 3-o-methyltransferase (EC 2.1.1.64), encoded by BJKHBEAE_01075 or BJKHBEAE_01075.
- NADPH + O2 + 2-Octaprenyl-6-methoxyphenol => H2O + NADP + H+ + 2-Octaprenyl-6-methoxy-1,4-benzoquinone in the cytosol. rxn03396 (EC 1.14.13.-), encoded by BJKHBEAE_02369.
- S-Adenosyl-L-methionine + 2-Octaprenyl-6-methoxy-1,4-benzoquinone => S-Adenosyl-homocysteine + H+ + 2-Octaprenyl-3-methyl-6-methoxy-1,4-benzoquinone in the cytosol. rxn03397_c0 (EC 2.1.1.201), encoded by BJKHBEAE_03108.
- NADPH + O2 + H+ + 2-Octaprenyl-3-methyl-6-methoxy-1,4-benzoquinone => H2O + NADP + 2-Octaprenyl-3-methyl-5-hydroxy-6-methoxy-1,4-benzoquinone in the cytosol. 2-Octaprenyl-3-methyl-6-methoxy-1,4-benzoquinone ,NADPH2:oxygen oxidoreductase (EC 1.14.13.-), encoded by BJKHBEAE_03752.
- Chorismate <=> Isochorismate in the cytosol. Chorismate hydroxymutase (EC 5.4.4.2, 5.4.99.6), encoded by BJKHBEAE_01040 or BJKHBEAE_03187 or BJKHBEAE_01040 or BJKHBEAE_03187 or BJKHBEAE_03187.
- 2-Oxoglutarate + H+ + Isochorismate => CO2 + 2-Succinyl-5-enolpyruvyl-6-hydroxy-3-cyclohexene-1-carboxylate in the cytosol. 2-succinyl-5-enolpyruvyl-6-hydroxy-3-cyclohexene-1-carboxylate synthase (EC 2.2.1.9), encoded by BJKHBEAE_01041.
- 2-Succinyl-5-enolpyruvyl-6-hydroxy-3-cyclohexene-1-carboxylate => Pyruvate + SHCHC in the cytosol. 2-succinyl-6-hydroxy-2,4-cyclohexadiene-1-carboxylate synthase (EC 4.2.99.20), encoded by BJKHBEAE_01042.
- SHCHC => H2O + Succinylbenzoate in the cytosol. (1R,6R)-6-hydroxy-2-succinylcyclohexa-2,4-diene-1-carboxylate hydrolyase (2-succinylbenzoate-forming) (EC 4.2.1.113), encoded by BJKHBEAE_01044.
- ATP + CoA + Succinylbenzoate => PPi + AMP + H+ + Succinylbenzoyl-CoA in the cytosol. O-Succinylbenzoate:CoA ligase (AMP-forming) (EC 6.2.1.26), encoded by BJKHBEAE_01045.
- H+ + Succinylbenzoyl-CoA => H2O + 1,4-Dihydroxy-2-naphthoyl-CoA in the cytosol. 4-(2-carboxyphenyl)-4-oxobutanoyl-CoA dehydratase (cyclizing) (EC 4.1.3.36), encoded by BJKHBEAE_01043.

Genes: BJKHBEAE_01075, BJKHBEAE_01725, BJKHBEAE_03108, BJKHBEAE_01042, BJKHBEAE_00475, BJKHBEAE_04028, BJKHBEAE_01739, BJKHBEAE_01724, BJKHBEAE_03752, BJKHBEAE_03116, BJKHBEAE_01041, BJKHBEAE_01043, BJKHBEAE_02368, BJKHBEAE_01045, BJKHBEAE_01040, BJKHBEAE_03187, BJKHBEAE_01044, BJKHBEAE_02369

Subsystem: Ubiquinone and other terpenoid-quinone biosynthesis